Viral life cycle - HIV-1 - Klebsiella pneumoniae CG43
KEGG pathway kpi03250
Organism: Klebsiella pneumoniae CG43 (Prokaryotes > Bacteria > Enterobacteria > Klebsiella)
The steps and any description are KEGG's general ones. This genome's genes are matched to them by orthology.
Class: Genetic Information Processing > Information processing in viruses

Genes
* D364_19185: peptidyl-prolyl cis-trans isomerase [K03767; EC 5.2.1.8]
